Streptococcus_SEED_model (SizheQiu/MetaStLbCom): Retinol metabolism
Organism: an organism or community that the file does not name
4 reactions and 9 genes.
The model file names no subsystems; reactions are grouped by the subsystem or pathway that their identifiers have in BiGG, VMH, KEGG or MetaCyc, so a group may be only a fragment of its pathway.

1. Palmitoyl-CoA:retinol O-acyltransferase (rxn01701_c0), EC 2.3.1.76
   Palmitoyl-CoA + Retinol <=> CoA + Retinol palmitate  (cytosol_0)
   Genes: s1_NODE_11_length_48949_cov_883.569672_7

2. Acyl-CoA:retinol O-acyltransferase (rxn06160_c0), EC 2.3.1.76
   Retinol + Acyl-CoA <=> CoA + H+ + Retinyl ester  (cytosol_0)
   Genes: s1_NODE_11_length_48949_cov_883.569672_7

3. Retinol:NAD+ oxidoreductase (rxn01530_c0), EC 1.1.1.1, 1.1.1.105
   NAD + Retinol <=> NADH + H+ + Retinal  (cytosol_0)
   Genes: s2_NODE_13_length_45296_cov_943.637585_34 or s3_k141_1750_47 or s1_NODE_14_length_40635_cov_1159.375579_13 or s1_NODE_14_length_40635_cov_1159.375579_11 or s1_NODE_14_length_40635_cov_1159.375579_15 or s1_NODE_13_length_44226_cov_737.339985_43 or s1_NODE_32_length_26737_cov_698.746737_6 or s1_NODE_13_length_44226_cov_737.339985_42

4. Palmitoyl-CoA:retinol O-acyltransferase (rxn11892_c0), EC 2.3.1.76
   Palmitoyl-CoA + 11-cis-Retinol <=> CoA + 11-cis-Retinyl palmitate  (cytosol_0)
   Genes: s1_NODE_11_length_48949_cov_883.569672_7

Genes: s1_NODE_11_length_48949_cov_883.569672_7, s2_NODE_13_length_45296_cov_943.637585_34, s3_k141_1750_47, s1_NODE_14_length_40635_cov_1159.375579_13, s1_NODE_14_length_40635_cov_1159.375579_11, s1_NODE_14_length_40635_cov_1159.375579_15, s1_NODE_13_length_44226_cov_737.339985_43, s1_NODE_32_length_26737_cov_698.746737_6, s1_NODE_13_length_44226_cov_737.339985_42